A KEGG organism pathway
Organism: Pandoraea pnomenusa 3kgm (Prokaryotes > Bacteria > Betaproteobacteria > Pandoraea)
Derived from the reference map by orthology, which does not show that the pathway is active here.

## Reaction sequence 1
(1) Oxaloacetate + Propanoyl-CoA <=> 2-Methylcitrate. 2-Methylcitrate + CoA <=> Propanoyl-CoA + Oxaloacetate + H2O (R00931, EC 2.3.3.5). Catalysed by 2-methylcitrate synthase: U875_08335.
(2) 2-Methylcitrate => 2-Methyl-trans-aconitate. 2-Methylcitrate <=> 2-Methyl-trans-aconitate + H2O (R11263, EC 4.2.1.117). Catalysed by 2-methylcitrate dehydratase (2-methyl-trans-aconitate forming): U875_08340.
(3) 2-Methyl-trans-aconitate <=> (Z)-But-2-ene-1,2,3-tricarboxylate (R11264, EC 5.3.3.-). Catalysed by 2-methylaconitate isomerase: U875_08345.
* Alternative to steps 2-3: 2-Methylcitrate => (Z)-But-2-ene-1,2,3-tricarboxylate. 2-Methylcitrate <=> (Z)-But-2-ene-1,2,3-tricarboxylate + H2O (R04424, EC 4.2.1.79). Catalysed by 2-methylcitrate dehydratase: prpD (U875_08350).
(4) (Z)-But-2-ene-1,2,3-tricarboxylate <=> (2S,3R)-3-Hydroxybutane-1,2,3-tricarboxylate. (2S,3R)-3-Hydroxybutane-1,2,3-tricarboxylate <=> (Z)-But-2-ene-1,2,3-tricarboxylate + H2O (R04425, EC 4.2.1.99). Catalysed by aconitate hydratase 2 / 2-methylisocitrate dehydratase: U875_08645; aconitate hydratase A / 2-methylisocitrate dehydratase: acnA (U875_14935).
(5) (2S,3R)-3-Hydroxybutane-1,2,3-tricarboxylate <=> Succinate. (2S,3R)-3-Hydroxybutane-1,2,3-tricarboxylate <=> Pyruvate + Succinate (R00409, EC 4.1.3.30). Catalysed by isocitrate/methylisocitrate lyase: U875_13205; methylisocitrate lyase: prpB (U875_08330).
(6) Succinate => Fumarate. Quinone + Succinate <=> Hydroquinone + Fumarate (R02164, EC 1.3.5.1). Catalysed by succinate dehydrogenase flavoprotein subunit: U875_14905; succinate dehydrogenase iron-sulfur subunit: sdhB (U875_14900); succinate dehydrogenase cytochrome b subunit: U875_14915; succinate dehydrogenase membrane anchor subunit: U875_14910.
(7) Fumarate => (S)-Malate. (S)-Malate <=> Fumarate + H2O (R01082, EC 4.2.1.2). Catalysed by fumarate hydratase, class I: U875_19180; fumarate hydratase, class II: U875_23755.
(8) (S)-Malate => Oxaloacetate. (S)-Malate + NAD+ <=> Oxaloacetate + NADH + H+ (R00342, EC 1.1.1.37). Catalysed by malate dehydrogenase: U875_14925.

## Further reactions
* Propenoyl-CoA <=> 3-Hydroxypropionyl-CoA. 3-Hydroxypropionyl-CoA <=> Propenoyl-CoA + H2O (R03045, EC 4.2.1.17). Catalysed by enoyl-CoA hydratase: U875_01425.
* 3-Oxopropanoate => Acetyl-CoA. 3-Oxopropanoate + CoA + NAD+ <=> Acetyl-CoA + CO2 + NADH + H+ (R00705, EC 1.2.1.18, 1.2.1.27). Catalysed by malonate-semialdehyde dehydrogenase (acetylating) / methylmalonate-semialdehyde dehydrogenase: U875_03045, U875_22175, U875_23765.
* 3-Oxopropanoate => Acetyl-CoA. 3-Oxopropanoate + CoA + NADP+ <=> Acetyl-CoA + CO2 + NADPH + H+ (R00706, EC 1.2.1.18). Catalysed by malonate-semialdehyde dehydrogenase (acetylating) / methylmalonate-semialdehyde dehydrogenase: U875_03045, U875_22175, U875_23765.
* Propanoyl-CoA <=> Propionyladenylate. Propionyladenylate + CoA <=> AMP + Propanoyl-CoA (R00926, EC 6.2.1.1, 6.2.1.17). Catalysed by acetyl-CoA synthetase: U875_08745, U875_09770, U875_16760, U875_19165; propionyl-CoA synthetase: prpE (U875_07365).
* Propionyladenylate <=> Propanoate. ATP + Propanoate <=> Diphosphate + Propionyladenylate (R01354, EC 6.2.1.1, 6.2.1.17). Catalysed by acetyl-CoA synthetase: U875_08745, U875_09770, U875_16760, U875_19165; propionyl-CoA synthetase: prpE.
* Propanoyl phosphate <=> Propanoyl-CoA. Propanoyl-CoA + Orthophosphate <=> Propanoyl phosphate + CoA (R00921, EC 2.3.1.8). Catalysed by phosphate acetyltransferase: U875_20080.
* Enzyme N6-(dihydrolipoyl)lysine => Enzyme N6-(lipoyl)lysine. Enzyme N6-(dihydrolipoyl)lysine + NAD+ <=> Enzyme N6-(lipoyl)lysine + NADH + H+ (R07618, EC 1.8.1.4). Catalysed by dihydrolipoyl dehydrogenase: U875_09845, U875_14380.
* Propenoyl-CoA => Propanoyl-CoA. Propanoyl-CoA + NADP+ <=> Propenoyl-CoA + NADPH + H+ (R00919, EC 1.3.1.-). Catalysed by acrylyl-CoA reductase (NADPH): U875_12335.
* 3-Oxopropanoate <=> beta-Alanine. L-Alanine + 3-Oxopropanoate <=> Pyruvate + beta-Alanine (R00907, EC 2.6.1.18). Catalysed by beta-alanine--pyruvate transaminase: U875_22180.
* Acetyl-CoA => Malonyl-CoA. ATP + Acetyl-CoA + HCO3- <=> ADP + Orthophosphate + Malonyl-CoA (R00742, EC 6.4.1.2). Catalysed by acetyl-CoA carboxylase, biotin carboxylase subunit: U875_00895, U875_02170; acetyl-CoA carboxylase carboxyl transferase subunit alpha: U875_14725; acetyl-CoA carboxylase carboxyl transferase subunit beta: U875_14830; acetyl-CoA carboxylase biotin carboxyl carrier protein: U875_02175.
* Malonyl-CoA => Acetyl-CoA. Malonyl-CoA <=> Acetyl-CoA + CO2 (R00233, EC 4.1.1.9). Catalysed by malonyl-CoA decarboxylase: U875_17805.
* (S)-Methylmalonate semialdehyde => Propanoyl-CoA. (S)-Methylmalonate semialdehyde + CoA + NAD+ <=> Propanoyl-CoA + CO2 + NADH + H+ (R00935, EC 1.2.1.27). Catalysed by malonate-semialdehyde dehydrogenase (acetylating) / methylmalonate-semialdehyde dehydrogenase: U875_03045, U875_22175, U875_23765.
* Succinate <=> Succinyl-CoA. ATP + Succinate + CoA <=> ADP + Orthophosphate + Succinyl-CoA (R00405, EC 6.2.1.5). Catalysed by succinyl-CoA synthetase alpha subunit: U875_02710; succinyl-CoA synthetase beta subunit: sucC (U875_02705).
* 2-Hydroxybutanoic acid <=> 2-Oxobutanoate. 2-Hydroxybutanoic acid + NAD+ <=> 2-Oxobutanoate + NADH + H+ (R01000, EC 1.1.1.27). Catalysed by L-lactate dehydrogenase: U875_12445.
* Glycerone phosphate => Methylglyoxal. Glycerone phosphate <=> Methylglyoxal + Orthophosphate (R01016, EC 4.2.3.3). Catalysed by methylglyoxal synthase: U875_04840.

The pathway described above: Propanoate metabolism - Pandoraea pnomenusa 3kgm
KEGG pathway ppk00640
Class: Metabolism > Carbohydrate metabolism

## Modules complete in this genome
* Methylcitrate cycle (M00982)
